Pathway: Pyruvate metabolism - Synechococcus sp. CBW1107
KEGG pathway sycb00620
Organism: Synechococcus sp. CBW1107 (Prokaryotes > Bacteria > Cyanobacteriota > Synechococcus)
Projected from a reference pathway through KEGG orthologs, so not all of it need apply to this organism.
Only part of this genome's gene assignments is listed here.
Class: Metabolism > Carbohydrate metabolism

Reactions
* Enzyme N6-(dihydrolipoyl)lysine <=> Enzyme N6-(lipoyl)lysine. Enzyme N6-(dihydrolipoyl)lysine + NAD+ <=> Enzyme N6-(lipoyl)lysine + NADH + H+ (R07618, EC 1.8.1.4). Catalysed by dihydrolipoyl dehydrogenase: lpdA (I1E95_03560).
* Phosphoenolpyruvate => Pyruvate. ATP + Pyruvate <=> ADP + Phosphoenolpyruvate (R00200, EC 2.7.1.40). Catalysed by pyruvate kinase: pyk (I1E95_13805).
* Acetate <=> Acetyl adenylate. ATP + Acetate <=> Diphosphate + Acetyl adenylate (R00316, EC 6.2.1.1). Catalysed by acetyl-CoA synthetase: acs (I1E95_02435).
* Acetyl adenylate <=> Acetyl-CoA. Acetyl adenylate + CoA <=> AMP + Acetyl-CoA (R00236, EC 6.2.1.1). Catalysed by acetyl-CoA synthetase: acs.
* Acetyl-CoA => Malonyl-CoA. ATP + Acetyl-CoA + HCO3- <=> ADP + Orthophosphate + Malonyl-CoA (R00742, EC 6.4.1.2). Catalysed by acetyl-CoA carboxylase, biotin carboxylase subunit: accC (I1E95_11760).
* Phosphoenolpyruvate => Pyruvate. Nucleoside triphosphate + Pyruvate <=> NDP + Phosphoenolpyruvate (R02320, EC 2.7.1.40). Catalysed by pyruvate kinase: pyk.
* (S)-Malate <=> Fumarate. (S)-Malate <=> Fumarate + H2O (R01082, EC 4.2.1.2). Catalysed by fumarate hydratase, class II: fumC (I1E95_01715).
